One subsystem of bin30.fa_assembly.RAST.mdl (vicru93/Community-scale-metabolic-modelling-in-AD), a genome-scale metabolic model of an organism or community that the file does not name: 3 reactions and 11 genes.
The model file names no subsystems; reactions are grouped by the subsystem or pathway that their identifiers have in BiGG, VMH, KEGG or MetaCyc, so a group may be only a fragment of its pathway.

1. acetaldehyde:NAD+ oxidoreductase (CoA-acetylating), EC 1.2.1.10
   NAD + CoA + Acetaldehyde <-> NADH + Acetyl-CoA + H+  (cytosol)
   Genes: (bin30.fa_assembly.RAST.CDS.930 and bin30.fa_assembly.RAST.CDS.313 and bin30.fa_assembly.RAST.CDS.1297) or (bin30.fa_assembly.RAST.CDS.1435 and bin30.fa_assembly.RAST.CDS.313 and bin30.fa_assembly.RAST.CDS.1074 and bin30.fa_assembly.RAST.CDS.1297 and bin30.fa_assembly.RAST.CDS.930 and bin30.fa_assembly.RAST.CDS.1074_mRNA and bin30.fa_assembly.RAST.CDS.1435_mRNA)

2. (S)-3-hydroxyacyl-CoA:NAD+ oxidoreductase, EC 1.1.1.35, 1.1.1.157
   NAD + 4 H+ + (3S)-3-Hydroxyadipyl-CoA <-> NADH + 3-Oxoadipyl-CoA  (cytosol)
   Genes: bin30.fa_assembly.RAST.CDS.1473 and bin30.fa_assembly.RAST.CDS.549

3. L-Phenylalanine:2-oxoglutarate aminotransferase, EC 2.6.1.57, 2.6.1.5, 2.6.1.1, 2.6.1.9, 2.6.1.58
   2-Oxoglutarate + L-Phenylalanine <-> L-Glutamate + Phenylpyruvate  (cytosol)
   Genes: bin30.fa_assembly.RAST.CDS.1411 and bin30.fa_assembly.RAST.CDS.1411_mRNA

Genes: bin30.fa_assembly.RAST.CDS.930, bin30.fa_assembly.RAST.CDS.313, bin30.fa_assembly.RAST.CDS.1297, bin30.fa_assembly.RAST.CDS.1435, bin30.fa_assembly.RAST.CDS.1074, bin30.fa_assembly.RAST.CDS.1074_mRNA, bin30.fa_assembly.RAST.CDS.1435_mRNA, bin30.fa_assembly.RAST.CDS.1473, bin30.fa_assembly.RAST.CDS.549, bin30.fa_assembly.RAST.CDS.1411, bin30.fa_assembly.RAST.CDS.1411_mRNA

Subsystem: Phenylalanine metabolism